Pathway: Purine metabolism - Dehalococcoides mccartyi GT
KEGG pathway deg00230
Organism: Dehalococcoides mccartyi GT (Prokaryotes > Bacteria > Chloroflexota > Dehalococcoides)
Derived from the reference map by orthology, which does not show that the pathway is active here.
Class: Metabolism > Nucleotide metabolism

[Guanine ribonucleotide biosynthesis, IMP => GDP,GTP (module M00050, complete in this genome)]
Step 1: IMP => Xanthosine 5'-phosphate. IMP + NAD+ + H2O <=> Xanthosine 5'-phosphate + NADH + H+ (R01130, EC 1.1.1.205). Catalysed by IMP dehydrogenase: DehalGT_0327.
Step 2: Xanthosine 5'-phosphate => GMP. ATP + Xanthosine 5'-phosphate + Ammonia <=> AMP + Diphosphate + GMP (R01230, EC 6.3.5.2). Catalysed by GMP synthase (glutamine-hydrolysing): DehalGT_0716. Alternatively: ATP + Xanthosine 5'-phosphate + L-Glutamine + H2O <=> AMP + Diphosphate + GMP + L-Glutamate (R01231, EC 6.3.5.2). Catalysed by GMP synthase (glutamine-hydrolysing): DehalGT_0716.
Step 3: GMP <=> GDP. ATP + GMP <=> ADP + GDP (R00332, EC 2.7.4.8). Catalysed by guanylate kinase: DehalGT_0034.
Step 4: GDP <=> GTP. ATP + GDP <=> ADP + GTP (R00330, EC 2.7.4.6). Catalysed by nucleoside-diphosphate kinase: DehalGT_0337.

[Adenine ribonucleotide biosynthesis, IMP => ADP,ATP (module M00049, complete in this genome)]
Step 1: IMP => N6-(1,2-Dicarboxyethyl)-AMP. GTP + IMP + L-Aspartate <=> GDP + Orthophosphate + N6-(1,2-Dicarboxyethyl)-AMP (R01135, EC 6.3.4.4). Catalysed by adenylosuccinate synthase: DehalGT_0820.
Step 2: N6-(1,2-Dicarboxyethyl)-AMP => AMP. N6-(1,2-Dicarboxyethyl)-AMP <=> Fumarate + AMP (R01083, EC 4.3.2.2). Catalysed by adenylosuccinate lyase: DehalGT_0720.
Step 3: AMP <=> ADP. ATP + AMP <=> 2 ADP (R00127, EC 2.7.4.3). Catalysed by adenylate kinase: DehalGT_0435.
Step 4: ADP <=> ATP. ATP + NDP <=> ADP + Nucleoside triphosphate (R00331, EC 2.7.4.6). Catalysed by nucleoside-diphosphate kinase: DehalGT_0337.

[De novo purine biosynthesis, PRPP + glutamine => IMP (module M00048, partly present)]
Step 1: 5-Phospho-alpha-D-ribose 1-diphosphate + L-Glutamine => 5-Phosphoribosylamine. 5-Phosphoribosylamine + Diphosphate + L-Glutamate <=> L-Glutamine + 5-Phospho-alpha-D-ribose 1-diphosphate + H2O (R01072, EC 2.4.2.14). Catalysed by amidophosphoribosyltransferase: DehalGT_1132.
Step 2: 5-Phosphoribosylamine => 5'-Phosphoribosylglycinamide. ATP + 5-Phosphoribosylamine + Glycine <=> ADP + Orthophosphate + 5'-Phosphoribosylglycinamide (R04144, EC 6.3.4.13). Catalysed by phosphoribosylamine---glycine ligase: DehalGT_0718.
Step 3: 5'-Phosphoribosylglycinamide => 5'-Phosphoribosyl-N-formylglycinamide. 10-Formyltetrahydrofolate + 5'-Phosphoribosylglycinamide <=> Tetrahydrofolate + 5'-Phosphoribosyl-N-formylglycinamide (R04325, EC 2.1.2.2). Catalysed by phosphoribosylglycinamide formyltransferase 1: DehalGT_0609.
Step 4: 5'-Phosphoribosyl-N-formylglycinamide => 2-(Formamido)-N1-(5'-phosphoribosyl)acetamidine. ATP + 5'-Phosphoribosyl-N-formylglycinamide + L-Glutamine + H2O <=> ADP + Orthophosphate + 2-(Formamido)-N1-(5'-phosphoribosyl)acetamidine + L-Glutamate (R04463, EC 6.3.5.3). Catalysed by phosphoribosylformylglycinamidine synthase subunit PurQ / glutaminase: DehalGT_0322; phosphoribosylformylglycinamidine synthase subunit PurSL: DehalGT_0323.
Step 5: 2-(Formamido)-N1-(5'-phosphoribosyl)acetamidine => Aminoimidazole ribotide. ATP + 2-(Formamido)-N1-(5'-phosphoribosyl)acetamidine <=> ADP + Orthophosphate + Aminoimidazole ribotide (R04208, EC 6.3.3.1). Catalysed by phosphoribosylformylglycinamidine cyclo-ligase: DehalGT_1133.
Step 6: Aminoimidazole ribotide => 5-Carboxyamino-1-(5-phospho-D-ribosyl)imidazole. Reaction R07404. No gene is listed for this step.
Step 7: 5-Carboxyamino-1-(5-phospho-D-ribosyl)imidazole <=> 1-(5-Phospho-D-ribosyl)-5-amino-4-imidazolecarboxylate (R07405, EC 5.4.99.18). Catalysed by 5-(carboxyamino)imidazole ribonucleotide mutase: DehalGT_0719.
Step 8: 1-(5-Phospho-D-ribosyl)-5-amino-4-imidazolecarboxylate <=> 1-(5'-Phosphoribosyl)-5-amino-4-(N-succinocarboxamide)-imidazole. ATP + 1-(5-Phospho-D-ribosyl)-5-amino-4-imidazolecarboxylate + L-Aspartate <=> ADP + Orthophosphate + 1-(5'-Phosphoribosyl)-5-amino-4-(N-succinocarboxamide)-imidazole (R04591, EC 6.3.2.6). Catalysed by phosphoribosylaminoimidazole-succinocarboxamide synthase: DehalGT_0721.
Step 9: 1-(5'-Phosphoribosyl)-5-amino-4-(N-succinocarboxamide)-imidazole <=> 1-(5'-Phosphoribosyl)-5-amino-4-imidazolecarboxamide. 1-(5'-Phosphoribosyl)-5-amino-4-(N-succinocarboxamide)-imidazole <=> Fumarate + 1-(5'-Phosphoribosyl)-5-amino-4-imidazolecarboxamide (R04559, EC 4.3.2.2). Catalysed by adenylosuccinate lyase: DehalGT_0720.
Step 10: 1-(5'-Phosphoribosyl)-5-amino-4-imidazolecarboxamide => 1-(5'-Phosphoribosyl)-5-formamido-4-imidazolecarboxamide. 10-Formyltetrahydrofolate + 1-(5'-Phosphoribosyl)-5-amino-4-imidazolecarboxamide <=> Tetrahydrofolate + 1-(5'-Phosphoribosyl)-5-formamido-4-imidazolecarboxamide (R04560, EC 2.1.2.3). Catalysed by phosphoribosylaminoimidazolecarboxamide formyltransferase / IMP cyclohydrolase: DehalGT_1135.
Step 11: 1-(5'-Phosphoribosyl)-5-formamido-4-imidazolecarboxamide <=> IMP. IMP + H2O <=> 1-(5'-Phosphoribosyl)-5-formamido-4-imidazolecarboxamide (R01127, EC 3.5.4.10). Catalysed by phosphoribosylaminoimidazolecarboxamide formyltransferase / IMP cyclohydrolase: DehalGT_1135.

[Deoxyribonucleotide biosynthesis, ADP/GDP/CDP/UDP => dATP/dGTP/dCTP/dUTP (module M00053, partly present)]
Step 1: ADP => dADP. dADP + Thioredoxin disulfide + H2O <=> Thioredoxin + ADP (R02017, EC 1.17.4.1). Catalysed by ribonucleoside-diphosphate reductase alpha chain: DehalGT_0295, DehalGT_0558.
Step 2: dADP <=> dATP. ATP + dADP <=> ADP + dATP (R01137, EC 2.7.4.6). Catalysed by nucleoside-diphosphate kinase: DehalGT_0337.
Step 3: New starting compound: GDP => dGDP. dGDP + Thioredoxin disulfide + H2O <=> GDP + Thioredoxin (R02019, EC 1.17.4.1). Catalysed by ribonucleoside-diphosphate reductase alpha chain: DehalGT_0295, DehalGT_0558.
Step 4: dGDP <=> dGTP. ATP + dGDP <=> ADP + dGTP (R01857, EC 2.7.4.6). Catalysed by nucleoside-diphosphate kinase: DehalGT_0337.
Step 5: New starting compound: CDP => dCDP. dCDP + Thioredoxin disulfide + H2O <=> Thioredoxin + CDP (R02024, EC 1.17.4.1). Catalysed by ribonucleoside-diphosphate reductase alpha chain: DehalGT_0295, DehalGT_0558.
Step 6: dCDP => dCTP. ATP + dCDP <=> ADP + dCTP (R02326, EC 2.7.4.6). Catalysed by nucleoside-diphosphate kinase: DehalGT_0337.
Step 7: New starting compound: UDP => dUDP. dUDP + Thioredoxin disulfide + H2O <=> Thioredoxin + UDP (R02018, EC 1.17.4.1). Catalysed by ribonucleoside-diphosphate reductase alpha chain: DehalGT_0295, DehalGT_0558.
Step 8: dUDP => dUTP. ATP + dUDP <=> ADP + dUTP (R02331, EC 2.7.4.6). Catalysed by nucleoside-diphosphate kinase: DehalGT_0337.

[Further reactions]
* IMP => Inosine. IMP + H2O <=> Inosine + Orthophosphate (R01126, EC 3.1.3.5). Catalysed by 5'/3'-nucleotidase: DehalGT_0684.
* AMP => Adenosine. AMP + H2O <=> Adenosine + Orthophosphate (R00183, EC 3.1.3.5). Catalysed by 5'/3'-nucleotidase: DehalGT_0684.
* GMP => Guanosine. GMP + H2O <=> Guanosine + Orthophosphate (R01227, EC 3.1.3.5). Catalysed by 5'/3'-nucleotidase: DehalGT_0684.
* D-Ribose 5-phosphate => 5-Phospho-alpha-D-ribose 1-diphosphate. ATP + D-Ribose 5-phosphate <=> AMP + 5-Phospho-alpha-D-ribose 1-diphosphate (R01049, EC 2.7.6.1). Catalysed by ribose-phosphate pyrophosphokinase: DehalGT_0376.
* Adenine => Hypoxanthine. Adenine + H2O <=> Hypoxanthine + Ammonia (R01244, EC 3.5.4.2). Catalysed by adenine deaminase: DehalGT_0678.
* Hypoxanthine => IMP. IMP + Diphosphate <=> Hypoxanthine + 5-Phospho-alpha-D-ribose 1-diphosphate (R01132, EC 2.4.2.8). Catalysed by hypoxanthine phosphoribosyltransferase: DehalGT_0638, DehalGT_0679.
* dAMP <=> dADP. ATP + dAMP <=> ADP + dADP (R01547, EC 2.7.4.3). Catalysed by adenylate kinase: DehalGT_0435.
* dAMP <=> Deoxyadenosine. dAMP + H2O <=> Deoxyadenosine + Orthophosphate (R02088, EC 3.1.3.5). Catalysed by 5'/3'-nucleotidase: DehalGT_0684.
* Xanthine => Xanthosine 5'-phosphate. Xanthosine 5'-phosphate + Diphosphate <=> Xanthine + 5-Phospho-alpha-D-ribose 1-diphosphate (R02142, EC 2.4.2.8). Catalysed by hypoxanthine phosphoribosyltransferase: DehalGT_0638, DehalGT_0679.
* Xanthosine 5'-phosphate => Xanthosine. Xanthosine 5'-phosphate + H2O <=> Xanthosine + Orthophosphate (R02719, EC 3.1.3.5). Catalysed by 5'/3'-nucleotidase: DehalGT_0684.
* ADP => P1,P4-Bis(5'-adenosyl)tetraphosphate. ADP + ATP <=> Orthophosphate + P1,P4-Bis(5'-adenosyl)tetraphosphate (R00126, EC 2.7.7.53). Catalysed by ATP adenylyltransferase: DehalGT_1409.
* ATP => AMP. ATP + H2O <=> AMP + Diphosphate (R00087, EC 3.6.1.9). Catalysed by nucleoside triphosphate diphosphatase: DehalGT_1429.
* Guanine => GMP. GMP + Diphosphate <=> Guanine + 5-Phospho-alpha-D-ribose 1-diphosphate (R01229, EC 2.4.2.8). Catalysed by hypoxanthine phosphoribosyltransferase: DehalGT_0638, DehalGT_0679.
* dGTP => dGMP. dGTP + H2O <=> dGMP + Diphosphate (R01855, EC 3.6.1.-). Catalysed by XTP/dITP diphosphohydrolase: DehalGT_0966.
* dGMP <=> Deoxyguanosine. dGMP + H2O <=> Deoxyguanosine + Orthophosphate (R01968, EC 3.1.3.5). Catalysed by 5'/3'-nucleotidase: DehalGT_0684.
* dGMP <=> dGDP. ATP + dGMP <=> ADP + dGDP (R02090, EC 2.7.4.8). Catalysed by guanylate kinase: DehalGT_0034.
* N6-Succino-2-amino-2'-deoxyadenylate => dZMP. N6-Succino-2-amino-2'-deoxyadenylate <=> dZMP + Fumarate (R12851, EC 4.3.2.2). Catalysed by adenylosuccinate lyase: DehalGT_0720.
* dZMP => dZDP. dZMP + ATP <=> dZDP + ADP (R12852, EC 2.7.4.8). Catalysed by guanylate kinase: DehalGT_0034.
* dZDP => dZTP. dZDP + ATP <=> dZTP + ADP (R12853, EC 2.7.4.6). Catalysed by nucleoside-diphosphate kinase: DehalGT_0337.
* dGTP => Deoxyguanosine. dGTP + H2O <=> Deoxyguanosine + Triphosphate (R01856, EC 3.1.5.1). Catalysed by dGTPase: DehalGT_0491, DehalGT_1006.
* GTP => GMP. GTP + H2O <=> GMP + Diphosphate (R00426, EC 3.6.1.9). Catalysed by nucleoside triphosphate diphosphatase: DehalGT_1429.
* GTP => Guanosine 3'-diphosphate 5'-triphosphate. ATP + GTP <=> AMP + Guanosine 3'-diphosphate 5'-triphosphate (R00429, EC 2.7.6.5). Catalysed by GTP diphosphokinase / guanosine-3',5'-bis(diphosphate) 3'-diphosphatase: DehalGT_0005.
* Guanosine 3',5'-bis(diphosphate) <=> GDP. Guanosine 3',5'-bis(diphosphate) + H2O <=> GDP + Diphosphate (R00336, EC 3.1.7.2). Catalysed by GTP diphosphokinase / guanosine-3',5'-bis(diphosphate) 3'-diphosphatase: DehalGT_0005.
* IDP <=> ITP. ATP + IDP <=> ADP + ITP (R00722, EC 2.7.4.6). Catalysed by nucleoside-diphosphate kinase: DehalGT_0337.
* ITP => IMP. ITP + H2O <=> IMP + Diphosphate (R00720, EC 3.6.1.66). Catalysed by XTP/dITP diphosphohydrolase: DehalGT_0966; nucleoside triphosphate diphosphatase: DehalGT_1429.
* ADP-ribose => D-Ribose 5-phosphate. ADP-ribose + H2O <=> AMP + D-Ribose 5-phosphate (R01054, EC 3.6.1.13, 3.6.1.-). Catalysed by ADP-ribose diphosphatase: DehalGT_0397.
* XTP => Xanthosine 5'-phosphate. XTP + H2O <=> Xanthosine 5'-phosphate + Diphosphate (R02720, EC 3.6.1.66). Catalysed by XTP/dITP diphosphohydrolase: DehalGT_0966.
* dIDP <=> dITP. ATP + dIDP <=> ADP + dITP (R03530, EC 2.7.4.6). Catalysed by nucleoside-diphosphate kinase: DehalGT_0337.
* dITP => 2'-Deoxyinosine 5'-phosphate. dITP + H2O <=> 2'-Deoxyinosine 5'-phosphate + Diphosphate (R03531, EC 3.6.1.66). Catalysed by XTP/dITP diphosphohydrolase: DehalGT_0966.
* 2',3'-Cyclic AMP => 3'-AMP. 2',3'-Cyclic AMP + H2O <=> 3'-AMP (R03537, EC 3.1.4.16). Catalysed by 2',3'-cyclic-nucleotide 2'-phosphodiesterase: DehalGT_1403.
* 3'-AMP => Adenosine. 3'-AMP + H2O <=> Adenosine + Orthophosphate (R01562, EC 3.1.3.6). Catalysed by 5'/3'-nucleotidase: DehalGT_0684.
* 2',3'-Cyclic GMP => Guanosine 3'-phosphate. 2',3'-Cyclic GMP + H2O <=> Guanosine 3'-phosphate (R05135, EC 3.1.4.16). Catalysed by 2',3'-cyclic-nucleotide 2'-phosphodiesterase: DehalGT_1403.
* Guanosine 3'-phosphate => Guanosine. Guanosine 3'-phosphate + H2O <=> Guanosine + Orthophosphate (R02148, EC 3.1.3.6). Catalysed by 5'/3'-nucleotidase: DehalGT_0684.
* Adenylyl sulfate => P1,P4-Bis(5'-adenosyl)tetraphosphate. Adenylyl sulfate + ATP <=> Sulfate + P1,P4-Bis(5'-adenosyl)tetraphosphate (R01618, EC 2.7.7.53). Catalysed by ATP adenylyltransferase: DehalGT_1409.

[Modules complete in this genome]
* Adenine ribonucleotide biosynthesis, IMP => ADP,ATP (M00049)
* Guanine ribonucleotide biosynthesis, IMP => GDP,GTP (M00050)
* PRPP biosynthesis, ribose-5P => PRPP (M00005)
